Synthesis and degradation of ketone bodies in Streptomyces coelicolor A3(2)
Subsystem of Streptomyces coelicolor A3(2) (ModelSEED/ProjectNotebooks), a genome-scale metabolic model of Streptomyces coelicolor A3(2). It holds 3 reactions and 7 genes.
The model file names no subsystems; reactions are grouped by the subsystem or pathway that their identifiers have in BiGG, VMH, KEGG or MetaCyc, so a group may be only a fragment of its pathway.

1. (S)-3-Hydroxy-3-methylglutaryl-CoA acetoacetate-lyase, EC 4.1.3.4
   HMG-CoA ⇌ Acetyl-CoA + Acetoacetate  (cytosol)
   Genes: peg_8070 or peg_2742 or peg_7820 or peg_6409

2. (R)-3-Hydroxybutanoate:NAD+ oxidoreductase, EC 1.1.1.30
   (R)-3-Hydroxybutanoate + NAD ⇌ NADH + H+ + Acetoacetate  (cytosol)
   Genes: peg_979

3. Succinyl-CoA:3-oxo-acid CoA-transferase, EC 2.8.3.5
   Succinyl-CoA + Acetoacetate ⇌ Succinate + Acetoacetyl-CoA  (cytosol)
   Genes: peg_6640 and peg_6639

Genes: peg_8070, peg_2742, peg_7820, peg_6409, peg_979, peg_6640, peg_6639